Path2Models BMID000000141057: genome-scale metabolic model of Clostridium saccharolyticum (strain ATCC 35040 / DSM 2544 / NRCC 2533 / WM1)
Generated automatically from KEGG and MetaCyc with the SuBliMinaL Toolbox for the Path2Models project (PMID 24180668). The file also holds 1685 placeholder transport steps without genes, one for each metabolite, which are not listed.

The model has 1662 reactions, 3307 metabolites and 1440 genes. Metabolites by compartment: intracellular 1637, extracellular 1637, biomass 33.
The model assigns no subsystems; reactions are grouped by the KEGG pathway of their KEGG reaction, so a group may be only a fragment of its pathway. Arrows are two-way because the pipeline did not curate directions.

Subsystems (reactions, genes):
- Reactions with no subsystem: 631, 477
- Purine metabolism: 96, 127
- Pyrimidine metabolism: 77, 80
- Arginine and proline metabolism: 45, 67
- Amino sugar and nucleotide sugar metabolism: 44, 90
- Fatty acid biosynthesis: 43, 11
- Porphyrin and chlorophyll metabolism: 43, 48
- Glycolysis / Gluconeogenesis: 42, 90
- Pyruvate metabolism: 38, 56
- Cysteine and methionine metabolism: 38, 55
- Glycine, serine and threonine metabolism: 30, 55
- Galactose metabolism: 30, 39
- Phenylalanine, tyrosine and tryptophan biosynthesis: 29, 41
- One carbon pool by folate: 28, 26
- Aminoacyl-tRNA biosynthesis: 27, 54
- Pentose phosphate pathway: 24, 66
- Glyoxylate and dicarboxylate metabolism: 24, 31
- Alanine, aspartate and glutamate metabolism: 24, 47
- Valine, leucine and isoleucine biosynthesis: 24, 23
- Methane metabolism: 23, 61
- Fructose and mannose metabolism: 22, 65
- Starch and sucrose metabolism: 22, 44
- Citrate cycle (TCA cycle): 22, 25
- Carbon fixation pathways in prokaryotes: 22, 51
- Carbon fixation in photosynthetic organisms: 21, 40
- Pantothenate and CoA biosynthesis: 19, 30
- Lysine biosynthesis: 18, 38
- Glycerophospholipid metabolism: 18, 26
- Nicotinate and nicotinamide metabolism: 18, 17
- Pentose and glucuronate interconversions: 17, 22
- Peptidoglycan biosynthesis: 16, 26
- Phenylalanine metabolism: 16, 16
- Terpenoid backbone biosynthesis: 16, 22
- Vitamin B6 metabolism: 16, 11
- Valine, leucine and isoleucine degradation: 15, 9
- Butanoate metabolism: 14, 22
- Propanoate metabolism: 14, 22
- Tyrosine metabolism: 14, 9
- Folate biosynthesis: 14, 9
- Thiamine metabolism: 14, 14
- Histidine metabolism: 13, 20
- Glutathione metabolism: 12, 8
- Aminobenzoate degradation: 12, 4
- Riboflavin metabolism: 12, 13
- Glycerolipid metabolism: 11, 24
- Inositol phosphate metabolism: 10, 11
- Nitrogen metabolism: 10, 23
- Lysine degradation: 10, 7
- Benzoate degradation: 10, 14
- Ubiquinone and other terpenoid-quinone biosynthesis: 9, 8
- Selenocompound metabolism: 9, 11
- Biotin metabolism: 9, 7
- Tryptophan metabolism: 7, 6
- Streptomycin biosynthesis: 7, 16
- Fatty acid degradation: 6, 9
- beta-Alanine metabolism: 6, 8
- Cyanoamino acid metabolism: 6, 12
- D-Glutamine and D-glutamate metabolism: 6, 22
- Lipopolysaccharide biosynthesis: 6, 7
- Biosynthesis of unsaturated fatty acids: 5, 6
- Chloroalkane and chloroalkene degradation: 5, 6
- Ascorbate and aldarate metabolism: 4, 8
- C5-Branched dibasic acid metabolism: 4, 8
- Tropane, piperidine and pyridine alkaloid biosynthesis: 4, 2
- Taurine and hypotaurine metabolism: 4, 14
- Polyketide sugar unit biosynthesis: 4, 11
- Polycyclic aromatic hydrocarbon degradation: 4, 1
- Sulfur metabolism: 3, 9
- Glucosinolate biosynthesis: 3, 3
- Isoquinoline alkaloid biosynthesis: 3, 3
- Styrene degradation: 3, 4
- D-Arginine and D-ornithine metabolism: 3, 1
- D-Alanine metabolism: 3, 10
- Butirosin and neomycin biosynthesis: 3, 5
- Arachidonic acid metabolism: 3, 2
- Sphingolipid metabolism: 3, 3
- alpha-Linolenic acid metabolism: 3, 1
- Novobiocin biosynthesis: 2, 4
- Phosphonate and phosphinate metabolism: 2, 3
- Xylene degradation: 2, 8
- Dioxin degradation: 2, 7
- Naphthalene degradation: 2, 2
- Lipoic acid metabolism: 2, 4
- Atrazine degradation: 2, 2
- Fatty acid elongation: 2, 2
- Primary bile acid biosynthesis: 2, 1
- Benzoxazinoid biosynthesis: 1, 5
- Biosynthesis of vancomycin group antibiotics: 1, 2
- Tetracycline biosynthesis: 1, 3
- Aflatoxin biosynthesis: 1, 3
- Chlorocyclohexane and chlorobenzene degradation: 1, 1
- Nitrotoluene degradation: 1, 6
- Zeatin biosynthesis: 1, 1
- N-Glycan biosynthesis: 1, 2
- Biosynthesis of ansamycins: 1, 5
- Bisphenol degradation: 1, 1
- Phenylpropanoid biosynthesis: 1, 0
- Toluene degradation: 1, 1
- Penicillin and cephalosporin biosynthesis: 1, 1
- Caprolactam degradation: 1, 0
- Biosynthesis of type II polyketide products: 1, 2

Biomass reaction BIOMASS_REACTION: glycine + L-tyrosine zwitterion + L-aspartate(1-) + L-lysinium(1+) + L-threonine zwitterion + L-isoleucine zwitterion + L-leucine zwitterion + L-valine zwitterion + L-argininium(1+) + L-asparagine zwitterion + glutamate(1-) + L-glutamine zwitterion + L-proline + L-histidine zwitterion + L-alanine zwitterion + L-serine + L-cysteine zwitterion + L-methionine zwitterion + L-phenylalanine + L-tryptophan zwitterion + AMP + GMP(3-) + CMP + UMP(2-) + dAMP + dGMP(2-) + dCMP(2-) + dTMP + glycogen + ATP => ADP + phosphate + biomass